Latilactobacillus_fuchuensis_ELA214068_testmultiplegenomes (TheMEMOLab/SalmonMicrobialGenomeAtlas_SMGA): Pentose and glucuronate interconversions
Organism: Latilactobacillus fuchuensis
4 reactions and 4 genes.
The model file names no subsystems; reactions are grouped by the subsystem or pathway that their identifiers have in BiGG, VMH, KEGG or MetaCyc, so a group may be only a fragment of its pathway.

- H2O + 2 NAD+ + UDPglucose <-> 3 H+ + 2 NADH + UDP-D-glucuronate in the cytosol. UDP glucose NAD plus 6 oxidoreductase (EC 1.1.1.22), encoded by Latilactobacillus_fuchuensis_ELA214068__testmultiplegenomes.RAST.CDS.299.
- D-Xylose <-> D-Xylulose in the cytosol. D xylose aldose ketose isomerase (EC 5.3.1.5), encoded by Latilactobacillus_fuchuensis_ELA214068__testmultiplegenomes.RAST.CDS.1802.
- ATP + D-Xylulose -> H+ + ADP + D-Xylulose 5-phosphate in the cytosol. ATP D xylulose 5 phosphotransferase (EC 2.7.1.17), encoded by Latilactobacillus_fuchuensis_ELA214068__testmultiplegenomes.RAST.CDS.1803.
- NADP+ + L Arabinitol <-> H+ + NADPH + L-Arabinose in the cytosol. L Arabitol NADP plus 1 oxidoreductase (EC 1.1.1.21), encoded by Latilactobacillus_fuchuensis_ELA214068__testmultiplegenomes.RAST.CDS.100.

Genes: Latilactobacillus_fuchuensis_ELA214068__testmultiplegenomes.RAST.CDS.299, Latilactobacillus_fuchuensis_ELA214068__testmultiplegenomes.RAST.CDS.1802, Latilactobacillus_fuchuensis_ELA214068__testmultiplegenomes.RAST.CDS.1803, Latilactobacillus_fuchuensis_ELA214068__testmultiplegenomes.RAST.CDS.100